One subsystem of Lactococcus lactis genome-scale model (opencobra/cobratoolbox), a genome-scale metabolic model of Lactococcus lactis: 4 reactions.

- ATP + D-fructose 1-phosphate <-> ADP + D-fructose 1,6-bisphosphate in the cytoplasm. pfk, no gene assigned.
- D-mannitol 1-phosphate + NAD(+) <-> D-fructose 6-phosphate + NADH in the cytoplasm. mtlD, no gene assigned.
- D-mannose 6-phosphate <-> D-fructose 6-phosphate in the cytoplasm. pmi, no gene assigned.
- ATP + D-fructose <-> ADP + D-fructose 6-phosphate in the cytoplasm. scrK, no gene assigned.

Subsystem: Fructose and mannose metabolism